# Metabolic pathways - Ovis aries (sheep) (part 9 of 15)
KEGG pathway oas01100
Organism: Ovis aries (sheep) (Eukaryotes > Animals > Mammals > Artiodactyla)
Genes are placed on KEGG's reference pathway by orthology. The organism may not use every step.

Further reactions
  L-Tyrosine + 3,4-Dihydroxy-L-phenylalanine <=> Dopaquinone. 3,4-Dihydroxy-L-phenylalanine + L-Tyrosine + Oxygen <=> Dopaquinone + 3,4-Dihydroxy-L-phenylalanine + H2O (R02078, EC 1.14.18.1). Catalysed by tyrosinase: TYR.
  3-(4-Hydroxyphenyl)pyruvate <=> 2-Hydroxy-3-(4-hydroxyphenyl)propenoate (R03342, EC 5.3.2.1). Catalysed by phenylpyruvate tautomerase: MIF.
  4-Hydroxyphenylacetaldehyde <=> 4-Hydroxyphenylacetate. 4-Hydroxyphenylacetaldehyde + NAD+ + H2O <=> 4-Hydroxyphenylacetate + NADH + H+ (R02695, EC 1.2.1.5). Catalysed by aldehyde dehydrogenase (NAD(P)+): ALDH3A1, 101111922, ALDH3B1.
  4-Hydroxyphenylacetaldehyde <=> 4-Hydroxyphenylacetate. 4-Hydroxyphenylacetaldehyde + NADP+ + H2O <=> 4-Hydroxyphenylacetate + NADPH + H+ (R02697, EC 1.2.1.5). Catalysed by aldehyde dehydrogenase (NAD(P)+): ALDH3A1, 101111922, ALDH3B1.
  Mandelonitrile <=> Prunasin. Prunasin + H2O <=> Mandelonitrile + D-Glucose (R02558, EC 3.2.1.21). Catalysed by beta-glucosidase: 101103396.
  Prunasin <=> Amygdalin. Prunasin + D-Glucose <=> Amygdalin + H2O (R02985, EC 3.2.1.21). Catalysed by beta-glucosidase: 101103396.
  Quercetin <=> Isoquercitrin. Isoquercitrin + H2O <=> Quercetin + beta-D-Glucose (R13065, EC 3.2.1.21). Catalysed by beta-glucosidase: 101103396.
  4-Coumaryl alcohol <=> p-Hydroxyphenyl lignin (R04007, EC 1.11.1.7). Catalysed by peroxiredoxin 6: PRDX6 (101112748).
  Coniferyl alcohol <=> Guaiacyl lignin (R02596, EC 1.11.1.7). Catalysed by peroxiredoxin 6: PRDX6.
  Sinapyl alcohol <=> Syringyl lignin (R03919, EC 1.11.1.7). Catalysed by peroxiredoxin 6: PRDX6.
  cis-Aconitate <=> Itaconate. cis-Aconitate <=> Itaconate + CO2 (R02243, EC 4.1.1.6). Catalysed by aconitate decarboxylase: ACOD1 (101102743).
  Citrate <=> beta-Citryl-L-glutamate. ATP + Citrate + L-Glutamate <=> ADP + Orthophosphate + beta-Citryl-L-glutamate (R10677, EC 6.3.1.17). Catalysed by beta-citrylglutamate/N-acetylaspartylglutamate synthase: RIMKLB (101102554).
  3-Phospho-D-glyceroyl phosphate <=> 2,3-Bisphospho-D-glycerate (R01662, EC 5.4.2.4). Catalysed by bisphosphoglycerate/phosphoglycerate mutase: BPGM.
  2,3-Bisphospho-D-glycerate <=> 3-Phospho-D-glycerate. 2,3-Bisphospho-D-glycerate + Protein histidine <=> 3-Phospho-D-glycerate + Protein N(tau)-phospho-L-histidine (R01516, EC 5.4.2.11). Catalysed by bisphosphoglycerate/phosphoglycerate mutase: BPGM.
  2,3-Bisphospho-D-glycerate <=> 2-Phospho-D-glycerate. 2,3-Bisphospho-D-glycerate + H2O <=> 2-Phospho-D-glycerate + Orthophosphate (R09532, EC 3.1.3.80). Catalysed by multiple inositol-polyphosphate phosphatase / 2,3-bisphosphoglycerate 3-phosphatase: MINPP1 (101118833).
  D-Ribulose 5-phosphate <=> D-Ribulose. ATP + D-Ribulose <=> ADP + D-Ribulose 5-phosphate (R01526, EC 2.7.1.47). Catalysed by D-ribulokinase: FGGY (101104022).
  GTP <=> GMP. GTP + H2O <=> GMP + Diphosphate (R00426, EC 3.6.1.9). Catalysed by ectonucleotide pyrophosphatase/phosphodiesterase family member 1/3: ENPP3, ENPP1.
  GMP <=> GDP. GDP + H2O <=> GMP + Orthophosphate (R00328, EC 3.6.1.5, 3.6.1.6). Catalysed by apyrase: 101107489, ENTPD3, ENTPD8; ectonucleoside triphosphate diphosphohydrolase 5/6: ENTPD6 (101104845), ENTPD5 (101105824); soluble calcium-activated nucleotidase 1: CANT1 (101122609); ectonucleoside triphosphate diphosphohydrolase 4: ENTPD4 (101120555).
  GDP <=> GTP. GTP + H2O <=> GDP + Orthophosphate (R00335, EC 3.6.1.5). Catalysed by apyrase: 101107489, ENTPD3, ENTPD8.
  Guanosine 3'-diphosphate 5'-triphosphate <=> Guanosine 3',5'-bis(diphosphate). Guanosine 3'-diphosphate 5'-triphosphate + H2O <=> Guanosine 3',5'-bis(diphosphate) + Orthophosphate (R03409, EC 3.6.1.11). Catalysed by exopolyphosphatase: PRUNE1 (101117814).
  Guanosine 3',5'-bis(diphosphate) <=> GDP. Guanosine 3',5'-bis(diphosphate) + H2O <=> GDP + Diphosphate (R00336, EC 3.1.7.2). Catalysed by guanosine-3',5'-bis(diphosphate) 3'-pyrophosphohydrolase: HDDC3 (101106548).
  GDP <=> GTP. GTP + Pyruvate <=> GDP + Phosphoenolpyruvate (R00430, EC 2.7.1.40). Catalysed by pyruvate kinase: PKM; pyruvate kinase isozymes R/L: PKLR.
  GTP <=> 3',5'-Cyclic GMP. GTP <=> 3',5'-Cyclic GMP + Diphosphate (R00434, EC 4.6.1.1, 4.6.1.2). Catalysed by adenylate cyclase 1: ADCY1 (101117327); adenylate cyclase 2: ADCY2 (101102089); adenylate cyclase 3: ADCY3 (101108203); adenylate cyclase 4: ADCY4 (101119139); adenylate cyclase 5: ADCY5 (105602258); adenylate cyclase 6: ADCY6 (101105735); adenylate cyclase 7: ADCY7 (101112667); adenylate cyclase 8: ADCY8 (101121944); adenylate cyclase 9: ADCY9 (101122401); adenylate cyclase 10: 101108001, ADCY10 (101111248); guanylate cyclase soluble subunit alpha: GUCY1A2 (101104339), GUCY1A1 (101110000); guanylate cyclase soluble subunit beta: 101106088, GUCY1B1 (443165); heat-stable enterotoxin receptor: GUCY2C (101108212); guanylate cyclase 2D/E: 101109482, GUCY2D (101120932); guanylate cyclase 2F: GUCY2F (101112033); atrial natriuretic peptide receptor 1: NPR1 (101123436); atrial natriuretic peptide receptor 2: NPR2 (101112950).
  3',5'-Cyclic GMP <=> GMP. 3',5'-Cyclic GMP + H2O <=> GMP (R01234, EC 3.1.4.17, 3.1.4.35). Catalysed by rod cGMP-specific 3',5'-cyclic phosphodiesterase subunit alpha: PDE6A (101122024); cGMP-inhibited 3',5'-cyclic phosphodiesterase B: PDE3B (101121291); dual 3',5'-cyclic-AMP and -GMP phosphodiesterase 11: PDE11A (101103537); calcium/calmodulin-dependent 3',5'-cyclic nucleotide phosphodiesterase: PDE1B (101118773), PDE1A (101119369), PDE1C (101121508); rod cGMP-specific 3',5'-cyclic phosphodiesterase subunit beta: PDE6B (101108490); cone cGMP-specific 3',5'-cyclic phosphodiesterase subunit alpha': PDE6C (101104795); retinal rod rhodopsin-sensitive cGMP 3',5'-cyclic phosphodiesterase subunit delta: PDE6D (101108369); retinal rod rhodopsin-sensitive cGMP 3',5'-cyclic phosphodiesterase subunit gamma: PDE6G (101117520); retinal cone rhodopsin-sensitive cGMP 3',5'-cyclic phosphodiesterase subunit gamma: PDE6H (101105813); high affinity cGMP-specific 3',5'-cyclic phosphodiesterase 9: PDE9A (101121743); cGMP-specific 3',5'-cyclic phosphodiesterase: PDE5A (101109357); cGMP-dependent 3',5'-cyclic phosphodiesterase: PDE2A (101122722); cAMP and cAMP-inhibited cGMP 3',5'-cyclic phosphodiesterase 10: PDE10A (101114027); cGMP-inhibited 3',5'-cyclic phosphodiesterase A: PDE3A (101115870).
  Guanine <=> GMP. GMP + Diphosphate <=> Guanine + 5-Phospho-alpha-D-ribose 1-diphosphate (R01229, EC 2.4.2.8). Catalysed by hypoxanthine phosphoribosyltransferase: HPRT1 (100188975), 101109657.
  Xanthine <=> Xanthosine 5'-phosphate. Xanthosine 5'-phosphate + Diphosphate <=> Xanthine + 5-Phospho-alpha-D-ribose 1-diphosphate (R02142, EC 2.4.2.8). Catalysed by hypoxanthine phosphoribosyltransferase: HPRT1, 101109657.
  Xanthosine 5'-phosphate <=> Xanthosine. Xanthosine 5'-phosphate + H2O <=> Xanthosine + Orthophosphate (R02719, EC 3.1.3.5). Catalysed by 5'-nucleotidase: NT5C1B, NT5DC4, NT5C2, NT5M, NT5C1A, NT5C; 5'-nucleotidase: NT5E.
  Xanthosine <=> Xanthine. Xanthosine + Orthophosphate <=> Xanthine + alpha-D-Ribose 1-phosphate (R02297, EC 2.4.2.1). Catalysed by purine-nucleoside phosphorylase: 101105064, 114114873.
  1-Methylxanthine <=> 1,7-Dimethylxanthine. 1,7-Dimethylxanthine <=> 1-Methylxanthine (R07943, EC 1.14.14.1). Catalysed by cytochrome P450 family 1 subfamily A2: 101109214.
  1,7-Dimethylxanthine <=> 5-Acetylamino-6-formylamino-3-methyluracil (R07940, EC 2.3.1.5). Catalysed by arylamine N-acetyltransferase: NAT1 (101120889).
  1,7-Dimethylxanthine <=> 1,7-Dimethyluric acid (R07945, EC 1.14.14.1). Catalysed by cytochrome P450 family 1 subfamily A2: 101109214.
  1,7-Dimethylxanthine <=> 1,7-Dimethyluric acid. 1,7-Dimethylxanthine + Oxygen + H2O <=> 1,7-Dimethyluric acid + Hydrogen peroxide (R07977, EC 1.17.3.2). Catalysed by xanthine dehydrogenase/oxidase: XDH.
  dGTP <=> dGMP. dGTP + H2O <=> dGMP + Diphosphate (R01855, EC 3.6.1.-). Catalysed by XTP/dITP diphosphohydrolase: ITPA (101121956).
  Deoxyguanosine <=> dGMP. ATP + Deoxyguanosine <=> ADP + dGMP (R01967, EC 2.7.1.113). Catalysed by deoxycitidine/deoxyadenosine/deoxyguanosine kinase: DCK (101123378); deoxyguanosine kinase: DGUOK (101114690).
  Deoxyguanosine <=> dGMP. dGMP + H2O <=> Deoxyguanosine + Orthophosphate (R01968, EC 3.1.3.5, 3.1.3.89). Catalysed by 5'-nucleotidase: NT5C1B, NT5DC4, NT5C2, NT5M, NT5C1A, NT5C; 5'-deoxynucleotidase: HDDC2 (101118619); 5'-nucleotidase: NT5E.
  Deoxyguanosine <=> Guanine. Deoxyguanosine + Orthophosphate <=> Guanine + 2-Deoxy-D-ribose 1-phosphate (R01969, EC 2.4.2.1). Catalysed by purine-nucleoside phosphorylase: 101105064, 114114873.
  Dihydrofolate <=> Folate. Dihydrofolate + NAD+ <=> Folate + NADH + H+ (R02235, EC 1.5.1.3). Catalysed by dihydrofolate reductase: DHFR.
  Folate <=> Tetrahydrofolate. Tetrahydrofolate + 2 NAD+ <=> Folate + 2 NADH + 2 H+ (R00937, EC 1.5.1.3). Catalysed by dihydrofolate reductase: DHFR.
  Tetrahydrofolate <=> 10-Formyltetrahydrofolate. 10-Formyltetrahydrofolate + NADP+ + H2O <=> Tetrahydrofolate + CO2 + NADPH + H+ (R00941, EC 1.5.1.6). Catalysed by formyltetrahydrofolate dehydrogenase: ALDH1L1 (100913154), ALDH1L2 (101114182).
  5,10-Methylenetetrahydrofolate <=> 5-Methyltetrahydrofolate. 5-Methyltetrahydrofolate + NADP+ <=> 5,10-Methylenetetrahydrofolate + NADPH + H+ (R01224, EC 1.5.1.53). Catalysed by methylenetetrahydrofolate reductase (NADPH): MTHFR (101111645).
  Tetrahydrofolate <=> Folinic acid. Folinic acid + L-Glutamate <=> Tetrahydrofolate + N-Formyl-L-glutamate (R03189, EC 2.1.2.5). Catalysed by glutamate formiminotransferase / formiminotetrahydrofolate cyclodeaminase: FTCD.
  Folinic acid <=> 5,10-Methenyltetrahydrofolate. ATP + Folinic acid + H+ <=> ADP + Orthophosphate + 5,10-Methenyltetrahydrofolate (R02301, EC 6.3.3.2). Catalysed by 5-formyltetrahydrofolate cyclo-ligase: MTHFS (101114310).
  5,10-Methenyltetrahydrofolate <=> 5-Formiminotetrahydrofolate. 5-Formiminotetrahydrofolate + H+ <=> 5,10-Methenyltetrahydrofolate + Ammonia (R02302, EC 4.3.1.4). Catalysed by glutamate formiminotransferase / formiminotetrahydrofolate cyclodeaminase: FTCD.
  Tetrahydrofolate <=> 10-Formyltetrahydrofolate. L-Methionyl-tRNA + 10-Formyltetrahydrofolate <=> Tetrahydrofolate + N-Formylmethionyl-tRNA (R03940, EC 2.1.2.9). Catalysed by methionyl-tRNA formyltransferase: MTFMT (101110147).
  Tetrahydrofolate <=> 5,10-Methenyltetrahydrofolate. 5'-Phosphoribosylglycinamide + 5,10-Methenyltetrahydrofolate + H2O <=> 5'-Phosphoribosyl-N-formylglycinamide + Tetrahydrofolate (R04326, EC 2.1.2.2). Catalysed by phosphoribosylamine--glycine ligase / phosphoribosylglycinamide formyltransferase / phosphoribosylformylglycinamidine cyclo-ligase: GART.
  Folate <=> Tetrahydrofolate. Tetrahydrofolate + 2 NADP+ <=> Folate + 2 NADPH + 2 H+ (R00940, EC 1.5.1.3). Catalysed by dihydrofolate reductase: DHFR.
  Dihydrofolate <=> Folate. Dihydrofolate + NADP+ <=> Folate + NADPH + H+ (R02236, EC 1.5.1.3). Catalysed by dihydrofolate reductase: DHFR.
  L-Methionine <=> 4-Methylthio-2-oxobutanoic acid. L-Methionine + H2O + Oxygen <=> 4-Methylthio-2-oxobutanoic acid + Ammonia + Hydrogen peroxide (R00648, EC 1.4.3.2). Catalysed by L-amino-acid oxidase: 101103614, IL4I1.
  Methanethiol <=> Hydrogen sulfide. Methanethiol + Oxygen + H2O <=> Hydrogen sulfide + Formaldehyde + Hydrogen peroxide (R01851, EC 1.8.3.4). Catalysed by methanethiol oxidase: SELENBP1 (101115920).
  Thiosulfate <=> Sulfite. Thiosulfate + Cyanide ion <=> Sulfite + Thiocyanate (R01931, EC 2.8.1.1). Catalysed by thiosulfate/3-mercaptopyruvate sulfurtransferase: TST, MPST.
  ADP <=> AMP. ADP + H2O <=> AMP + Orthophosphate (R00122, EC 3.6.1.5). Catalysed by apyrase: 101107489, ENTPD3, ENTPD8.
  AMP <=> Adenosine. ATP + Adenosine <=> ADP + AMP (R00185, EC 2.7.1.20). Catalysed by adenosine kinase: ADK (101122324).
  Adenosine <=> Adenine. Adenosine + Orthophosphate <=> Adenine + alpha-D-Ribose 1-phosphate (R01561, EC 2.4.2.1). Catalysed by purine-nucleoside phosphorylase: 101105064, 114114873; purine-nucleoside/S-methyl-5'-thioadenosine phosphorylase / adenosine deaminase: LACC1.
  AMP <=> Adenine. AMP + Diphosphate <=> Adenine + 5-Phospho-alpha-D-ribose 1-diphosphate (R00190, EC 2.4.2.7). Catalysed by adenine phosphoribosyltransferase: APRT (101108335).
  P1,P4-Bis(5'-adenosyl)tetraphosphate <=> ATP. P1,P4-Bis(5'-adenosyl)tetraphosphate + H2O <=> ATP + AMP (R00184, EC 3.6.1.17). Catalysed by bis(5'-nucleosidyl)-tetraphosphatase: NUDT2 (101123091).
  ATP <=> AMP. ATP + H2O <=> AMP + Diphosphate (R00087, EC 3.6.1.9). Catalysed by ectonucleotide pyrophosphatase/phosphodiesterase family member 1/3: ENPP3, ENPP1.
  ATP <=> 3',5'-Cyclic AMP. ATP <=> 3',5'-Cyclic AMP + Diphosphate (R00089, EC 4.6.1.1). Catalysed by adenylate cyclase 1: ADCY1; adenylate cyclase 2: ADCY2; adenylate cyclase 3: ADCY3; adenylate cyclase 4: ADCY4; adenylate cyclase 5: ADCY5; adenylate cyclase 6: ADCY6; adenylate cyclase 7: ADCY7; adenylate cyclase 8: ADCY8; adenylate cyclase 9: ADCY9; adenylate cyclase 10: 101108001, ADCY10.
  3',5'-Cyclic AMP <=> AMP. 3',5'-Cyclic AMP + H2O <=> AMP (R00191, EC 3.1.4.17, 3.1.4.53). Catalysed by cAMP-specific phosphodiesterase 4: PDE4D (101108953), PDE4C (101111282), PDE4B (101111757), 101117505; cGMP-inhibited 3',5'-cyclic phosphodiesterase B: PDE3B; dual 3',5'-cyclic-AMP and -GMP phosphodiesterase 11: PDE11A; calcium/calmodulin-dependent 3',5'-cyclic nucleotide phosphodiesterase: PDE1B, PDE1A, PDE1C; cGMP-dependent 3',5'-cyclic phosphodiesterase: PDE2A; high affinity cAMP-specific 3',5'-cyclic phosphodiesterase 7: PDE7B (101111290), PDE7A (101120417); high affinity cAMP-specific and IBMX-insensitive 3',5'-cyclic phosphodiesterase 8: PDE8A (101105363), PDE8B (101107286); cAMP and cAMP-inhibited cGMP 3',5'-cyclic phosphodiesterase 10: PDE10A; cGMP-inhibited 3',5'-cyclic phosphodiesterase A: PDE3A.
  dATP <=> dADP. dATP + Pyruvate <=> dADP + Phosphoenolpyruvate (R01138, EC 2.7.1.40). Catalysed by pyruvate kinase: PKM; pyruvate kinase isozymes R/L: PKLR.
  dADP <=> dAMP. ATP + dAMP <=> ADP + dADP (R01547, EC 2.7.4.3). Catalysed by adenylate kinase: AK1, AK4, AK2, AK8, AK7, AK5; adenylate kinase: AK6; adenylate/nucleoside-diphosphate kinase: AK9.
  dAMP <=> Deoxyadenosine. dAMP + H2O <=> Deoxyadenosine + Orthophosphate (R02088, EC 3.1.3.5, 3.1.3.89). Catalysed by 5'-nucleotidase: NT5C1B, NT5DC4, NT5C2, NT5M, NT5C1A, NT5C; 5'-deoxynucleotidase: HDDC2; 5'-nucleotidase: NT5E.
  Deoxyadenosine <=> Deoxyinosine. Deoxyadenosine + H2O <=> Deoxyinosine + Ammonia (R02556, EC 3.5.4.4). Catalysed by adenosine deaminase: ADA; adenosine deaminase CECR1: ADA2.
  Deoxyadenosine <=> Adenine. Deoxyadenosine + Orthophosphate <=> Adenine + 2-Deoxy-D-ribose 1-phosphate (R02557, EC 2.4.2.1). Catalysed by purine-nucleoside phosphorylase: 101105064, 114114873.
  dAMP <=> Deoxyadenosine. ATP + Deoxyadenosine <=> ADP + dAMP (R02089, EC 2.7.1.76). Catalysed by deoxycitidine/deoxyadenosine/deoxyguanosine kinase: DCK.
  Sulfite <=> Sulfate. Sulfite + Oxygen + H2O <=> Sulfate + Hydrogen peroxide (R00533, EC 1.8.3.1). Catalysed by sulfite oxidase: SUOX (101111953).
  Hydrogen sulfide <=> S-Sulfanylglutathione. Hydrogen sulfide + Glutathione + Quinone <=> S-Sulfanylglutathione + Hydroquinone (R11929, EC 1.8.5.8). Catalysed by eukaryotic sulfide quinone oxidoreductase: SQOR (101113498).
  S-Sulfanylglutathione <=> Sulfite. S-Sulfanylglutathione + Oxygen + H2O <=> Glutathione + Sulfite (R08678, EC 1.13.11.18). Catalysed by sulfur dioxygenase: ETHE1 (101108154).
  Cob(I)yrinate a,c diamide <=> Adenosyl cobyrinate a,c diamide. Cob(I)yrinate a,c diamide + ATP <=> Adenosyl cobyrinate a,c diamide + Triphosphate (R05220, EC 2.5.1.17). Catalysed by cob(I)alamin adenosyltransferase: MMAB.
  1-(5'-Phosphoribosyl)-5-amino-4-imidazolecarboxamide <=> 5-Amino-4-imidazolecarboxyamide. 1-(5'-Phosphoribosyl)-5-amino-4-imidazolecarboxamide + Diphosphate <=> 5-Amino-4-imidazolecarboxyamide + 5-Phospho-alpha-D-ribose 1-diphosphate (R04378, EC 2.4.2.7). Catalysed by adenine phosphoribosyltransferase: APRT.
  Hypoxanthine <=> Deoxyinosine. Deoxyinosine + Orthophosphate <=> Hypoxanthine + 2-Deoxy-D-ribose 1-phosphate (R02748, EC 2.4.2.1). Catalysed by purine-nucleoside phosphorylase: 101105064, 114114873.
  IMP <=> Hypoxanthine. IMP + Diphosphate <=> Hypoxanthine + 5-Phospho-alpha-D-ribose 1-diphosphate (R01132, EC 2.4.2.8). Catalysed by hypoxanthine phosphoribosyltransferase: HPRT1, 101109657.
  IMP <=> GMP. IMP + Ammonia + NADP+ <=> GMP + NADPH + H+ (R01134, EC 1.7.1.7). Catalysed by GMP reductase: GMPR (101102594), GMPR2 (101114524).
  Dimethylallyl diphosphate <=> tRNA containing 6-isopentenyladenosine. Dimethylallyl diphosphate + tRNA adenine <=> Diphosphate + tRNA containing 6-isopentenyladenosine (R01122, EC 2.5.1.75). Catalysed by tRNA dimethylallyltransferase: TRIT1 (101120119).
  3-Methyl-2-oxobutanoic acid <=> [Dihydrolipoyllysine-residue (2-methylpropanoyl)transferase] S-(2-methylpropanoyl)dihydrolipoyllysine. 3-Methyl-2-oxobutanoic acid + Enzyme N6-(lipoyl)lysine <=> [Dihydrolipoyllysine-residue (2-methylpropanoyl)transferase] S-(2-methylpropanoyl)dihydrolipoyllysine + CO2 (R01701, EC 1.2.4.4). Catalysed by 2-oxoisovalerate dehydrogenase E1 component subunit alpha: BCKDHA; 2-oxoisovalerate dehydrogenase E1 component subunit beta: BCKDHB.
  2-Oxobutanoate <=> 2-(alpha-Hydroxypropyl)thiamine diphosphate. 2-Oxobutanoate + Thiamin diphosphate <=> 2-(alpha-Hydroxypropyl)thiamine diphosphate + CO2 (R10996, EC 1.2.4.4). Catalysed by 2-oxoisovalerate dehydrogenase E1 component subunit alpha: BCKDHA; 2-oxoisovalerate dehydrogenase E1 component subunit beta: BCKDHB.
  2-(alpha-Hydroxypropyl)thiamine diphosphate <=> Enzyme N6-(S-propyldihydrolipoyl)lysine. 2-(alpha-Hydroxypropyl)thiamine diphosphate + Enzyme N6-(lipoyl)lysine <=> Enzyme N6-(S-propyldihydrolipoyl)lysine + Thiamin diphosphate (R10997, EC 1.2.4.4). Catalysed by 2-oxoisovalerate dehydrogenase E1 component subunit alpha: BCKDHA; 2-oxoisovalerate dehydrogenase E1 component subunit beta: BCKDHB.
  (S)-3-Methyl-2-oxopentanoic acid <=> [Dihydrolipoyllysine-residue (2-methylpropanoyl)transferase] S-(2-methylbutanoyl)dihydrolipoyllysine. (S)-3-Methyl-2-oxopentanoic acid + Enzyme N6-(lipoyl)lysine <=> [Dihydrolipoyllysine-residue (2-methylpropanoyl)transferase] S-(2-methylbutanoyl)dihydrolipoyllysine + CO2 (R04225, EC 1.2.4.4). Catalysed by 2-oxoisovalerate dehydrogenase E1 component subunit alpha: BCKDHA; 2-oxoisovalerate dehydrogenase E1 component subunit beta: BCKDHB.
  (S)-2-Methylbutanoyl-CoA <=> [Dihydrolipoyllysine-residue (2-methylpropanoyl)transferase] S-(2-methylbutanoyl)dihydrolipoyllysine. (S)-2-Methylbutanoyl-CoA + Enzyme N6-(dihydrolipoyl)lysine <=> CoA + [Dihydrolipoyllysine-residue (2-methylpropanoyl)transferase] S-(2-methylbutanoyl)dihydrolipoyllysine (R03174, EC 2.3.1.168). Catalysed by 2-oxoisovalerate dehydrogenase E2 component (dihydrolipoyl transacylase): DBT, 105602405.
  D-Fructose <=> D-Fructose 6-phosphate. ATP + D-Fructose <=> ADP + D-Fructose 6-phosphate (R00760, EC 2.7.1.1). Catalysed by hexokinase: HK1, HK2, HKDC1, HK3.
  D-Fructose <=> D-Fructose 1-phosphate. ATP + D-Fructose <=> ADP + D-Fructose 1-phosphate (R00866, EC 2.7.1.3). Catalysed by ketohexokinase: KHK (101113479).
  D-Fructose 1-phosphate <=> Glycerone phosphate. D-Fructose 1-phosphate <=> Glycerone phosphate + D-Glyceraldehyde (R02568, EC 4.1.2.13). Catalysed by fructose-bisphosphate aldolase, class I: ALDOC, ALDOA, ALDOB.
  alpha-D-Glucose <=> beta-D-Glucose (R01602, EC 5.1.3.3). Catalysed by aldose 1-epimerase: GALM.
  beta-D-Glucose <=> beta-D-Glucose 6-phosphate. ATP + beta-D-Glucose <=> ADP + beta-D-Glucose 6-phosphate (R01600, EC 2.7.1.1, 2.7.1.2). Catalysed by hexokinase: HK1, HK2, HKDC1, HK3; glucokinase: GCK.
  beta-D-Glucose <=> beta-D-Glucose 6-phosphate. beta-D-Glucose + ADP <=> beta-D-Glucose 6-phosphate + AMP (R09086, EC 2.7.1.147). Catalysed by ADP-dependent glucokinase: ADPGK.
  alpha-D-Glucose <=> Dextrin. Dextrin + H2O <=> D-Glucose + Dextrin (R01791, EC 3.2.1.10, 3.2.1.3). Catalysed by sucrase-isomaltase: SI (101102774); maltase-glucoamylase: MGAM (101113407), 101113672.
  alpha-D-Glucose 6-phosphate <=> alpha-D-Glucose. alpha-D-Glucose 6-phosphate + H2O <=> alpha-D-Glucose + Orthophosphate (R01788, EC 3.1.3.9). Catalysed by glucose-6-phosphatase: G6PC1 (100037689), G6PC3 (101113421), G6PC2 (101121493).
  (Man)1 (Ser/Thr)1 <=> (GlcNAc)1 (Man)1 (Ser/Thr)1. UDP-N-acetyl-D-glucosamine + G13027 <=> UDP + G13026 (R07619, EC 2.4.1.-). Catalysed by beta-1,2-N-acetylglucosaminyltransferase: POMGNT1 (101102099).
  (GlcNAc)1 (Man)1 (Ser/Thr)1 <=> (GlcNAc)2 (Man)1 (Ser/Thr)1. UDP-N-acetyl-D-glucosamine + G13026 <=> UDP + G13028 (R07621, EC 2.4.1.-). Catalysed by mannosyl alpha-1,6-glycoprotein beta-1,6-N-acetyl-glucosaminyltransferase, isozyme B: MGAT5B.
  CTP <=> CMP. CTP + H2O <=> CMP + Diphosphate (R00515, EC 3.6.1.9, 3.6.1.-). Catalysed by ectonucleotide pyrophosphatase/phosphodiesterase family member 1/3: ENPP3, ENPP1; putative bifunctional nucleoside triphosphate pyrophosphatase / methyltransferase: 105611964.
  CMP <=> Cytidine. CMP + H2O <=> Cytidine + Orthophosphate (R00511, EC 3.1.3.5, 3.1.3.91). Catalysed by 5'-nucleotidase: NT5C1B, NT5DC4, NT5C2, NT5M, NT5C1A, NT5C; 5'-nucleotidase: NT5E; 7-methylguanosine nucleotidase: NT5C3B (101109197), NT5C3A (101119900).
  Cytidine <=> Uridine. Cytidine + H2O <=> Uridine + Ammonia (R01878, EC 3.5.4.5). Catalysed by cytidine deaminase: CDA (101102378).
  Malonate <=> Malonyl-CoA. ATP + Malonate + CoA <=> AMP + Diphosphate + Malonyl-CoA (R12300, EC 6.2.1.76, 6.2.1.-). Catalysed by malonyl-CoA/methylmalonyl-CoA synthetase: ACSF3.
  CMP <=> Cytidine. ATP + Cytidine <=> ADP + CMP (R00513, EC 2.7.1.48). Catalysed by uridine kinase: UCK2 (101109670), UCKL1 (101116335), UCK1 (101121416).
  CMP <=> Cytidine. UTP + Cytidine <=> UDP + CMP (R00516). Catalysed by uridine kinase: UCK2, UCKL1, UCK1.
  CMP <=> Cytidine. GTP + Cytidine <=> GDP + CMP (R00517, EC 2.7.1.48). Catalysed by uridine kinase: UCK2, UCKL1, UCK1.
  CMP <=> Cytidine. dATP + Cytidine <=> dADP + CMP (R01548). Catalysed by uridine kinase: UCK2, UCKL1, UCK1.
  CMP <=> Cytidine. dGTP + Cytidine <=> dGDP + CMP (R02091). Catalysed by uridine kinase: UCK2, UCKL1, UCK1.
  CMP <=> Cytidine. dCTP + Cytidine <=> dCDP + CMP (R02371). Catalysed by uridine kinase: UCK2, UCKL1, UCK1.
  CMP <=> Cytidine. dUTP + Cytidine <=> dUDP + CMP (R02372). Catalysed by uridine kinase: UCK2, UCKL1, UCK1.
  CTP <=> CDP. CTP + H2O <=> CDP + Orthophosphate (R00569, EC 3.6.1.5). Catalysed by apyrase: 101107489, ENTPD3, ENTPD8.
  CDP <=> CMP. ATP + CMP <=> ADP + CDP (R00512, EC 2.7.4.14). Catalysed by UMP-CMP kinase: CMPK1; UMP-CMP kinase 2, mitochondrial: CMPK2.
  CDP <=> CMP. CDP + H2O <=> CMP + Orthophosphate (R00514, EC 3.6.1.5). Catalysed by apyrase: 101107489, ENTPD3, ENTPD8.
  dCTP <=> dCMP. dCTP + H2O <=> dCMP + Diphosphate (R01668, EC 3.6.1.12). Catalysed by dCTP diphosphatase: DCTPP1 (101121995).
  UTP <=> UDP. UTP + H2O <=> UDP + Orthophosphate (R00159, EC 3.6.1.5). Catalysed by apyrase: 101107489, ENTPD3, ENTPD8.
  dUDP <=> dUMP. ATP + dUMP <=> ADP + dUDP (R02098, EC 2.7.4.9). Catalysed by dTMP kinase: DTYMK.
  dUMP <=> dCMP. dCMP + H2O <=> dUMP + Ammonia (R01663, EC 3.5.4.12). Catalysed by dCMP deaminase: DCTD (101108545).
  L-Lysine + Biotin <=> Biocytin. Biocytin + H2O <=> Biotin + L-Lysine (R01077, EC 3.5.1.12). Catalysed by biotinidase: BTD (101113196).
  D-Proline <=> 1-Pyrroline-2-carboxylate. D-Proline + Oxygen <=> 1-Pyrroline-2-carboxylate + Hydrogen peroxide (R02894, EC 1.4.3.3). Catalysed by D-amino-acid oxidase: DAO.
  Cadaverine <=> 5-Aminopentanal. Cadaverine + H2O + Oxygen <=> 5-Aminopentanal + Ammonia + Hydrogen peroxide (R06740, EC 1.4.3.21). Catalysed by primary-amine oxidase: AOC2 (101106783), AOC3 (101112335), 101112584, 101112834, 101113086.
  (S)-2,3,4,5-Tetrahydropyridine-2-carboxylate <=> L-Pipecolate. L-Pipecolate + Oxygen <=> (S)-2,3,4,5-Tetrahydropyridine-2-carboxylate + Hydrogen peroxide (R02204, EC 1.5.3.7). Catalysed by sarcosine oxidase / L-pipecolate oxidase: PIPOX.
  L-Serine <=> D-Serine (R00589, EC 5.1.1.18). Catalysed by serine racemase: SRR (101118200).
  L-Serine <=> Dehydroalanine. L-Serine <=> Dehydroalanine + H2O (R00590, EC 4.3.1.17). Catalysed by L-serine/L-threonine ammonia-lyase: SDSL, SDS.
  L-Serine <=> L-Cysteine. L-Serine + Hydrogen sulfide <=> L-Cysteine + H2O (R00891, EC 4.2.1.22). Catalysed by cystathionine beta-synthase: CBS.
  L-Serine <=> 5,10-Methylenetetrahydromethanopterin. L-Serine + 5,6,7,8-Tetrahydromethanopterin <=> 5,10-Methylenetetrahydromethanopterin + Glycine + H2O (R09099, EC 2.1.2.1). Catalysed by glycine hydroxymethyltransferase: SHMT2, SHMT1.
  Chitin <=> N-Acetyl-D-glucosamine. Chitin + H2O <=> N-Acetyl-D-glucosamine + Chitin (R01206, EC 3.2.1.14). Catalysed by chitinase: CHIA (100049063), 105613350.
  N-Acetyl-D-glucosamine <=> N-Acetyl-D-mannosamine (R01207, EC 5.1.3.8). Catalysed by N-acylglucosamine 2-epimerase: RENBP (101107767).
  Chitin <=> Chitobiose. Chitin + H2O <=> Chitobiose + Chitin (R02334, EC 3.2.1.14). Catalysed by chitinase: CHIA, 105613350.
  Chitobiose <=> N-Acetyl-D-glucosamine. Chitobiose + H2O <=> 2 N-Acetyl-D-glucosamine (R00022, EC 3.2.1.52). Catalysed by hexosaminidase: HEXA, HEXB, 101112162.
  Uroporphyrinogen I <=> Coproporphyrinogen I. Uroporphyrinogen I <=> Coproporphyrinogen I + 4 CO2 (R04972, EC 4.1.1.37). Catalysed by uroporphyrinogen decarboxylase: UROD.
  Heme <=> Biliverdin. Heme + 3 [Reduced NADPH---hemoprotein reductase] + 3 Oxygen <=> Biliverdin + CO + Fe2+ + 3 [Oxidized NADPH---hemoprotein reductase] + 3 H2O (R00311, EC 1.14.14.18). Catalysed by heme oxygenase 1: HMOX1 (101120910); heme oxygenase 2: HMOX2 (101102279).
  Heme <=> Cytochrome c. Cytochrome c <=> Apocytochrome c + Heme (R02480, EC 4.4.1.17). Catalysed by cytochrome c heme-lyase: 101118248.
  Heme <=> Heme O. Heme + H2O + trans,trans-Farnesyl diphosphate <=> Heme O + Diphosphate (R07411, EC 2.5.1.141). Catalysed by heme o synthase: 101105425.
  Heme O <=> Heme A. Heme O + H2O + 2 Acceptor <=> Heme A + 2 Reduced acceptor (R07412, EC 1.17.99.9). Catalysed by heme a synthase: COX15 (100170322).
  L-Proline <=> Hydroxyproline. L-Proline + 2-Oxoglutarate + Oxygen <=> Hydroxyproline + Succinate + CO2 (R01252, EC 1.14.11.2). Catalysed by prolyl 4-hydroxylase: P4HA3 (101104856), P4HA1 (101116374), P4HA2 (101123553).
  Hydroxyproline <=> L-1-Pyrroline-3-hydroxy-5-carboxylate. Hydroxyproline + NAD+ <=> L-1-Pyrroline-3-hydroxy-5-carboxylate + NADH + H+ (R03291, EC 1.5.1.2). Catalysed by pyrroline-5-carboxylate reductase: PYCR2, PYCR1, PYCR3.
  Hydroxyproline <=> L-1-Pyrroline-3-hydroxy-5-carboxylate. Hydroxyproline + NADP+ <=> L-1-Pyrroline-3-hydroxy-5-carboxylate + NADPH + H+ (R03293, EC 1.5.1.2). Catalysed by pyrroline-5-carboxylate reductase: PYCR2, PYCR1, PYCR3.
  Hydroxyproline <=> L-1-Pyrroline-3-hydroxy-5-carboxylate. Hydroxyproline + Quinone <=> L-1-Pyrroline-3-hydroxy-5-carboxylate + Hydroquinone (R03295, EC 1.5.5.3). Catalysed by hydroxyproline dehydrogenase: PRODH2 (101105181).
  alpha-D-Ribose 1-phosphate <=> D-Ribose 5-phosphate (R01057, EC 5.4.2.2, 5.4.2.7). Catalysed by phosphoglucomutase: PGM1; phosphoglucomutase / phosphopentomutase: PGM2.
